Cardiolipin Biosynthesis CL(i-14:0/i-17:0/i-15:0/a-15:0)[rac] (PW549957)

Organism: Mus musculus
Category: Metabolic
Propagated by homology from PW477302

Reactions among these elements:
1. Dihydroxyacetone phosphate + NADH => Glycerol 3-phosphate + NAD; catalyst: Glycerol-3-phosphate dehydrogenase [NAD(+)], cytoplasmic (Gpd1)
2. Isotetradecanoyl-CoA + Glycerol 3-phosphate => Coenzyme A + LysoPA(i-14:0/0:0); catalyst: Glycerol-3-phosphate acyltransferase
3. LysoPA(i-14:0/0:0) + Isoheptadecanoyl-CoA => PA(i-14:0/i-17:0) + Coenzyme A; catalyst: 1-Acyl-sn-glycerol-3-phosphate acyltransferase epsilon
4. Cytidine triphosphate + PA(i-14:0/i-17:0) => Pyrophosphate + CDP-DG(i-14:0/i-17:0); catalyst: Phosphatidate cytidylyltransferase 2
5. CDP-DG(i-14:0/i-17:0) + Glycerol 3-phosphate => PGP(i-14:0/i-17:0) + Cytidine monophosphate; catalyst: CDP-diacylglycerol--glycerol-3-phosphate 3-phosphatidyltransferase, mitochondrial

Proteins:
Glycerol-3-phosphate dehydrogenase [NAD(+)], cytoplasmic (Gpd1, P13707); Glycerol-3-phosphate dehydrogenase [NAD(+)], cytoplasmic (Gpd1, Q5DTS5); 1-Acyl-sn-glycerol-3-phosphate acyltransferase epsilon (Agpat5, Q9D1E8); 1-acyl-sn-glycerol-3-phosphate acyltransferase epsilon (Agpat5, Q8CGN6); Phosphatidate cytidylyltransferase 2 (Cds2, Q99L43); Phosphatidate cytidylyltransferase 2 (Cds2, Q6NSU1); CDP-diacylglycerol--glycerol-3-phosphate 3-phosphatidyltransferase, mitochondrial (Pgs1, Q8BHF7); CDP-diacylglycerol--glycerol-3-phosphate 3-phosphatidyltransferase, mitochondrial (Pgs1, Q8R4R7); Phosphatidylglycerophosphatase and protein-tyrosine phosphatase 1 (Ptpmt1, Q66GT5); Phosphatidylglycerophosphatase and protein-tyrosine phosphatase 1 (Ptpmt1, Q9D622); Glycerol-3-phosphate acyltransferase; Cardiolipin synthase

Genes in the diagram:
Gpam, Crls1

Metabolites:
CDP-DG(i-14:0/i-17:0); CDP-DG(i-15:0/a-15:0); Coenzyme A; Cytidine monophosphate; Cytidine triphosphate; Dihydroxyacetone phosphate; Glycerol 3-phosphate; Hydrogen Ion; Isoheptadecanoyl-CoA; Isotetradecanoyl-CoA; LysoPA(i-14:0/0:0); NAD; NADH; PA(i-14:0/i-17:0); PG(16:0/16:0); PGP(i-14:0/i-17:0); Phosphate; Pyrophosphate; Water

Summary:
Cardiolipin (CL) is an important component of the inner mitochondrial membrane where it constitutes about 20% of the total lipid composition. It is essential for the optimal function of numerous enzymes that are involved in mitochondrial energy metabolism (Wikipedia). Cardiolipin biosynthesis occurs mainly in the mitochondria, but there also exists an alternative synthesis route for CDP-diacylglycerol that takes place in the endoplasmic reticulum. This second route may supplement this pathway. All membrane-localized enzymes are coloured dark green in the image. First, dihydroxyacetone phosphate (or glycerone phosphate) from glycolysis is used by the cytosolic enzyme glycerol-3-phosphate dehydrogenase [NAD(+)] to synthesize sn-glycerol 3-phosphate. Second, the mitochondrial outer membrane enzyme glycerol-3-phosphate acyltransferase esterifies an acyl-group to the sn-1 position of sn-glycerol 3-phosphate to form 1-acyl-sn-glycerol 3-phosphate (lysophosphatidic acid or LPA). Third, the enzyme 1-acyl-sn-glycerol-3-phosphate acyltransferase converts LPA into phosphatidic acid (PA or 1,2-diacyl-sn-glycerol 3-phosphate) by esterifying an acyl-group to the sn-2 position of the glycerol backbone. PA is then transferred to the inner mitochondrial membrane to continue cardiolipin synthesis. Fourth, magnesium-dependent phosphatidate cytidylyltransferase catalyzes the conversion of PA into CDP-diacylglycerol. Fifth, CDP-diacylglycerol--glycerol-3-phosphate 3-phosphatidyltransferase synthesizes phosphatidylglycerophosphate (PGP). Sixth, phosphatidylglycerophosphatase and protein-tyrosine phosphatase dephosphorylates PGP to form phosphatidylglycerol (PG). Last, cardiolipin synthase catalyzes the synthesis of cardiolipin by transferring a phosphatidyl group from a second CDP-diacylglycerol to PG. It requires a divalent metal cation cofactor.